Thiamine metabolism in Homo sapiens
Subsystem of biomass (sysbiolux/ISB705MetabolicNetworkModeling), a genome-scale metabolic model of Homo sapiens. It holds 3 reactions and 2 genes.

1. Thiamin Pyrophosphokinase (Ec 2.7.6.2) (TMDPK)
   ATP + Thiamine → Hydrogen Ion + AMP + Thiamine pyrophosphate  (cytosol)
   Genes: TPK1
   KEGG R00619; MetaNetX MNXR104886

2. Thiamine-Diphosphate Kinase (TMDPPK), EC 2.7.4.15, 2.7.6.2
   ATP + Thiamine pyrophosphate → ADP + Thiamine triphosphate  (cytosol)
   KEGG R00616; MetaNetX MNXR104888

3. Thiamine-Triphosphatase (THMTP), EC 3.6.1.28
   H2O + Thiamine triphosphate → Hydrogen Ion + Phosphate + Thiamine pyrophosphate  (cytosol)
   Genes: THTPA
   KEGG R00618; MetaNetX MNXR104825

Genes: THTPA, TPK1